Nitrogen cycle - Shewanella psychromarinicola
KEGG pathway spsr01310
Organism: Shewanella psychromarinicola (Prokaryotes > Bacteria > other Gammaproteobacteria > Shewanella)
The steps and any description are KEGG's general ones. This genome's genes are matched to them by orthology.
Class: Pathway map

[Dissimilatory nitrate reduction, nitrate => ammonia (module M00530, complete in this genome)]
Step 1: Nitrate => Nitrite. Nitrite + Acceptor + H2O <=> Nitrate + Reduced acceptor (R00798, EC 1.7.99.-). Catalysed by assimilatory nitrate reductase catalytic subunit: EGC80_13950; nitrate reductase (cytochrome): napA (EGC80_01440), napA (EGC80_13180); nitrate reductase (cytochrome), electron transfer subunit: EGC80_01445, EGC80_13185. Alternatively: 2 Ferrocytochrome + Nitrate <=> 2 Ferricytochrome + Nitrite + H2O (R03071, EC 1.9.6.1). Catalysed by nitrate reductase (cytochrome): napA.
Step 2: Nitrite => Ammonia. Ammonia + 3 NAD+ + 2 H2O <=> Nitrite + 3 NADH + 3 H+ (R00787, EC 1.7.1.15). Catalysed by nitrite reductase (NADH) large subunit: EGC80_13970; nitrite reductase (NADH) small subunit: nirD (EGC80_13975). Alternatively: Ammonia + 2 H2O + 6 Ferricytochrome c <=> Nitrite + 6 Ferrocytochrome c + 6 H+ (R05712, EC 1.7.2.2). Catalysed by nitrite reductase (cytochrome c-552): nrfA (EGC80_08690), EGC80_09700.

[Further reactions]
- Nitric oxide => Nitrous oxide. 2 Nitric oxide + 2 Ferrocytochrome c + 2 H+ <=> Nitrous oxide + 2 Ferricytochrome c + H2O (R00294, EC 1.7.2.5). Catalysed by nitric oxide reductase subunit C: EGC80_18655; nitric oxide reductase subunit B: EGC80_08590, EGC80_18660.

[Modules complete in this genome]
- Dissimilatory nitrate reduction, nitrate => ammonia (M00530)
